indole-3-acetate biosynthesis VI (bacteria) in an organism or community that the file does not name
Subsystem of akk_GCF_018847015.1 (Zhangjyfree/fast-mic-manuscript), a genome-scale metabolic model of an organism or community that the file does not name. It holds 10 reactions and 4 genes.

- 2-Oxoglutarate + L-Aspartate <-> Oxaloacetate + L-Glutamate in the cytosol. L-Aspartate:2-oxoglutarate aminotransferase (EC 2.6.1.1, 2.6.1.57, 2.6.1.27), encoded by NZ_CP072018_1_154 or NZ_CP072018_1_2164 or NZ_CP072018_1_2509.
- 2-Oxoglutarate + L-Tryptophan <-> L-Glutamate + Indolepyruvate in the cytosol. L-Tryptophan:2-oxoglutarate aminotransferase (EC 2.6.1.1, 2.6.1.57, 2.6.1.27), encoded by NZ_CP072018_1_154 or NZ_CP072018_1_2164 or NZ_CP072018_1_2509.
- 2-Oxoglutarate + L-Phenylalanine <-> L-Glutamate + Phenylpyruvate in the cytosol. L-Phenylalanine:2-oxoglutarate aminotransferase (EC 2.6.1.1, 2.6.1.57, 2.6.1.27), encoded by NZ_CP072018_1_154 or NZ_CP072018_1_2164 or NZ_CP072018_1_2509.
- 2-Oxoglutarate + L-Tyrosine <-> L-Glutamate + p-hydroxyphenylpyruvate in the cytosol. L-Tyrosine:2-oxoglutarate aminotransferase (EC 2.6.1.1, 2.6.1.57, 2.6.1.27), encoded by NZ_CP072018_1_154 or NZ_CP072018_1_2164 or NZ_CP072018_1_2509.
- 2-Oxoglutarate + L-Cysteine <-> L-Glutamate + Mercaptopyruvate in the cytosol. L-Cysteine:2-oxoglutarate aminotransferase (EC 2.6.1.1, 2.6.1.57, 2.6.1.27), encoded by NZ_CP072018_1_154 or NZ_CP072018_1_2164 or NZ_CP072018_1_2509.
- 2-Oxoglutarate + L-Cysteate <-> L-Glutamate + 3-Sulfopyruvate in the cytosol. L-Cysteate:2-oxoglutarate aminotransferase (EC 2.6.1.1, 2.6.1.57, 2.6.1.27), encoded by NZ_CP072018_1_154 or NZ_CP072018_1_2164 or NZ_CP072018_1_2509.
- 2-Oxoglutarate + 3-Sulfinoalanine <-> L-Glutamate + 3-Sulfinopyruvate in the cytosol. 3-Sulfino-L-alanine:2-oxoglutarate aminotransferase (EC 2.6.1.1, 2.6.1.57, 2.6.1.27), encoded by NZ_CP072018_1_154 or NZ_CP072018_1_2164 or NZ_CP072018_1_2509.
- 2-Oxoglutarate + 5-Hydroxy-L-tryptophan <-> L-Glutamate + 5-Hydroxyindolepyruvate in the cytosol. 5-Hydroxy-L-tryptophan:2-oxoglutarate aminotransferase (EC 2.6.1.1, 2.6.1.57, 2.6.1.27), encoded by NZ_CP072018_1_154 or NZ_CP072018_1_2164 or NZ_CP072018_1_2509.
- 2-Oxoglutarate + (2S,4R)-2-amino-4-hydroxypentanedioate <-> L-Glutamate + (2R)-2-hydroxy-4-oxopentanedioate in the cytosol. L-erythro-4-Hydroxyglutamate:2-oxoglutarate aminotransferase (EC 2.6.1.1, 2.6.1.57, 2.6.1.27), encoded by NZ_CP072018_1_154 or NZ_CP072018_1_2164 or NZ_CP072018_1_2509.
- H+ + Indolepyruvate -> CO2 + Indoleacetaldehyde in the cytosol. 3-(indol-3-yl)pyruvate carboxy-lyase [(2-indol-3-yl)acetaldehyde-forming] (EC 4.1.1.43), encoded by NZ_CP072018_1_894.